succinate fermentation to butanoate in an organism or community that the file does not name
Subsystem of C_symbiosum (DriesClose/Validation-PaRMMoSaHN), a genome-scale metabolic model of an organism or community that the file does not name. It holds 11 reactions and 17 genes.

- NAD + 4-Hydroxybutanoate ⇌ H+ + NADH + 4-Oxobutanoate in the cytosol. 4-Hydroxybutanoate:NAD+ oxidoreductase (EC 1.1.1.61), encoded by NOEMGP_13175 or NOEMGP_14885 or NOEMGP_21940. KEGG R01644; MetaNetX MNXR100140.
- H+ + NADPH + Succinyl-CoA ⇌ NADP + CoA + 4-Oxobutanoate in the cytosol. succinate-semialdehyde:NADP+ oxidoreductase (CoA-acylating) (EC 1.2.1.76), encoded by NOEMGP_11310 or NOEMGP_12045 or NOEMGP_12995.
- 4-Hydroxybutyryl-CoA → H2O + 3-Butenoyl-CoA in the cytosol. 4-hydroxybutanoyl-CoA hydro-lyase (EC 4.2.1.120), encoded by NOEMGP_21965. KEGG R05337; MetaNetX MNXR95008.
- 4-Hydroxybutyryl-CoA → H2O + Crotonyl-CoA in the cytosol. 4-hydroxybutanoyl-CoA dehydratase (EC 4.2.1.120), encoded by NOEMGP_21965.
- 2 NADH + Crotonyl-CoA + 2 Oxidizedferredoxin → 2 NAD + Butyryl-CoA + 2 Reducedferredoxin in the cytosol. Butyryl-CoA dehydrogenase (Etf complex) (EC 1.3.1.109), encoded by (NOEMGP_09925 or NOEMGP_10620 or NOEMGP_10705) and NOEMGP_10625.
- Acetate + Butyryl-CoA ⇌ Acetyl-CoA + Butyrate in the cytosol. Butanoyl-CoA:acetate CoA-transferase (EC 2.8.3.8), encoded by NOEMGP_10680. KEGG R01179; MetaNetX MNXR106854.
- Acetate + Acetoacetyl-CoA ⇌ Acetyl-CoA + Acetoacetate in the cytosol. Acetoacetyl-CoA:acetate CoA-transferase (EC 2.8.3.1, 2.8.3.8), encoded by NOEMGP_10680. KEGG R01359; MetaNetX MNXR95193.
- H+ + Acetyl-CoA + 3-Hydroxy-5-oxohexanoate ⇌ Acetate + 3-Hydroxy-5-oxohexanoyl-CoA in the cytosol. 3-hydroxy-5-oxohexanoyl-CoA:acetate CoA-transferase (EC 2.8.3.1, 2.8.3.8), encoded by NOEMGP_10680. KEGG R07832; MetaNetX MNXR111417.
- Acetate + Acyl-CoA → H+ + Acetyl-CoA + Alkanate in the cytosol. Acyl-CoA:acetate CoA-transferase (EC 2.8.3.1, 2.8.3.8), encoded by NOEMGP_10680. KEGG R00393; MetaNetX MNXR106511.
- Acetyl-CoA + Hexanoate ⇌ Acetate + Hexanoyl-CoA in the cytosol. Acetyl-CoA:hexanoate-CoA transferase (EC 2.8.3.1, 2.8.3.8), encoded by NOEMGP_10680.
- Acetyl-CoA + Succinate ⇌ Acetate + Succinyl-CoA in the cytosol. RXN-8807 (EC 2.8.3.18), encoded by NOEMGP_09485 or NOEMGP_10710 or NOEMGP_16735 or NOEMGP_20165 or NOEMGP_21960.

Genes: NOEMGP_10680, NOEMGP_13175, NOEMGP_14885, NOEMGP_21940, NOEMGP_21965, NOEMGP_11310, NOEMGP_12045, NOEMGP_12995, NOEMGP_09485, NOEMGP_10710, NOEMGP_16735, NOEMGP_20165, NOEMGP_21960, NOEMGP_09925, NOEMGP_10620, NOEMGP_10705, NOEMGP_10625